One subsystem of AGORA2 Helicobacter pylori GAM120Ai, a genome-scale metabolic model of Helicobacter pylori GAM120Ai, version 2.01: 4 reactions and 6 genes.
Reactions are grouped by the subsystem they have in other AGORA2 strains.

reaction | equation | compartment | EC | gene rule | PMID
Retinol Dehydrogenase (All-Trans) | Nicotinamide adenine dinucleotide + All-trans-Retinol ⇌ proton + Nicotinamide adenine dinucleotide - reduced + All-trans-Retinal | cytoplasm | 1.1.1.1, 1.1.1.105 | HMPREF1401_RS02740 or HMPREF1401_RS06315 or WP_025452574.1 | -
Retinol Isomerase (11-Cis) | All-trans-Retinol ⇌ 11-cis-retinol | cytoplasm | 5.2.1.7 | WP_000160993.1 | -
Long-Chain-Alcohol O-Fatty-Acyltransferase | Palmitoyl-CoA (n-C16:0CoA) + 11-cis-retinol ⇌ 11-Cis-Retinyl-Palmitate + Coenzyme A | cytoplasm | 2.3.1.75, 2.3.1.76, 2.3.1.135 | HMPREF1401_RS06030 or WP_025452568.1 | -
Acyl-CoA:retinol O-acyltransferase | Acyl coenzyme A + All-trans-Retinol ⇌ Retinyl Ester + Coenzyme A + proton | cytoplasm | - | WP_025452568.1 or HMPREF1401_RS06030 | -

Genes: HMPREF1401_RS06030, WP_025452568.1, HMPREF1401_RS02740, HMPREF1401_RS06315, WP_025452574.1, WP_000160993.1

Subsystem: Vitamin A metabolism